Cardiolipin Biosynthesis CL(14:0/22:5(7Z,10Z,13Z,16Z,19Z)/18:0/16:1(9Z)) (SMP0221180)

Organism: Homo sapiens
Category: Metabolite Pathway / Metabolic

Summary:
Cardiolipin (CL) is an important component of the inner mitochondrial membrane where it constitutes about 20% of the total lipid composition. It is essential for the optimal function of numerous enzymes that are involved in mitochondrial energy metabolism (Wikipedia). Cardiolipin biosynthesis occurs mainly in the mitochondria, but there also exists an alternative synthesis route for CDP-diacylglycerol that takes place in the endoplasmic reticulum. This second route may supplement this pathway. All membrane-localized enzymes are coloured dark green in the image. First, dihydroxyacetone phosphate (or glycerone phosphate) from glycolysis is used by the cytosolic enzyme glycerol-3-phosphate dehydrogenase [NAD(+)] to synthesize sn-glycerol 3-phosphate. Second, the mitochondrial outer membrane enzyme glycerol-3-phosphate acyltransferase esterifies an acyl-group to the sn-1 position of sn-glycerol 3-phosphate to form 1-acyl-sn-glycerol 3-phosphate (lysophosphatidic acid or LPA). Third, the enzyme 1-acyl-sn-glycerol-3-phosphate acyltransferase converts LPA into phosphatidic acid (PA or 1,2-diacyl-sn-glycerol 3-phosphate) by esterifying an acyl-group to the sn-2 position of the glycerol backbone. PA is then transferred to the inner mitochondrial membrane to continue cardiolipin synthesis. Fourth, magnesium-dependent phosphatidate cytidylyltransferase catalyzes the conversion of PA into CDP-diacylglycerol. Fifth, CDP-diacylglycerol--glycerol-3-phosphate 3-phosphatidyltransferase synthesizes phosphatidylglycerophosphate (PGP). Sixth, phosphatidylglycerophosphatase and protein-tyrosine phosphatase dephosphorylates PGP to form phosphatidylglycerol (PG). Last, cardiolipin synthase catalyzes the synthesis of cardiolipin by transferring a phosphatidyl group from a second CDP-diacylglycerol to PG. It requires a divalent metal cation cofactor.

Reactions among these elements:
1. Dihydroxyacetone phosphate + NADH => Glycerol 3-phosphate + NAD; catalysed by Glycerol-3-phosphate dehydrogenase [NAD(+)], cytoplasmic (GPD1)
2. CDP-DG(14:0/18:1(9Z)) + Glycerol 3-phosphate => PGP(14:0/18:1(9Z)) + Cytidine monophosphate; catalysed by CDP-diacylglycerol--glycerol-3-phosphate 3-phosphatidyltransferase, mitochondrial
3. Tetradecanoyl-CoA  + Glycerol 3-phosphate => Coenzyme A + LysoPA(14:0/0:0); catalysed by Glycerol-3-phosphate acyltransferase (GPAM), glycerol-3-phosphate acyltransferase
4. LysoPA(14:0/0:0) + Oleoyl-CoA => Coenzyme A + PA(14:0/18:1(9Z)); catalysed by 1-Acyl-sn-glycerol-3-phosphate acyltransferase epsilon

Proteins:
Glycerol-3-phosphate dehydrogenase [NAD(+)], cytoplasmic (GPD1, P21695); 1-Acyl-sn-glycerol-3-phosphate acyltransferase epsilon (AGPAT5, Q9NUQ2); Phosphatidate cytidylyltransferase 2 (CDS2, O95674); CDP-diacylglycerol--glycerol-3-phosphate 3-phosphatidyltransferase, mitochondrial (PGS1, Q32NB8); Phosphatidylglycerophosphatase and protein-tyrosine phosphatase 1 (PTPMT1, Q8WUK0); Cardiolipin synthase (CRLS1, Q9UJA2); Glycerol-3-phosphate acyltransferase

Genes in the diagram:
GPAM

Metabolites:
CDP-DG(14:0/18:1(9Z)); Coenzyme A; Cytidine monophosphate; Cytidine triphosphate; Dihydroxyacetone phosphate; Glycerol 3-phosphate; Hydrogen Ion; LysoPA(14:0/0:0); NAD; NADH; Oleoyl-CoA; PA(14:0/18:1(9Z)); PG(16:0/16:0); PGP(14:0/18:1(9Z)); Phosphate; Pyrophosphate; Tetradecanoyl-CoA ; Water

References:
PMID 16678169, PMID 21173190, PMID 22409430, PMID 18238778, PMID 24549054, PMID 7772607, PMID 14702039, PMID 17974005